One subsystem of Escherichia_coli_K12_SEED_model (ErlonMendes/Engenharia-Quimica-MATLAB), a genome-scale metabolic model of Escherichia coli K-12: 9 reactions and 12 genes.

- H2O + L-Glutamine → NH3 + L-Glutamate in the cytosol. L-Glutamine amidohydrolase (EC 3.5.1.38), encoded by (peg.1511) or (peg.481).
- ATP + NH3 + L-Glutamate → ADP + Phosphate + L-Glutamine + H+ in the cytosol. L-Glutamate:ammonia ligase (ADP-forming) (EC 6.3.1.2), encoded by peg.3790.
- H2O + ATP + L-Aspartate + L-Glutamine → PPi + AMP + L-Glutamate + L-Asparagine in the cytosol. L-aspartate:L-glutamine amido-ligase (AMP-forming) (EC 6.3.5.4), encoded by peg.664.
- L-Glutamate ⇌ D-Glutamate in the cytosol. L-Glutamate racemase (EC 5.1.1.3), encoded by peg.3887.
- 2-Oxoglutarate + L-Aspartate ⇌ L-Glutamate + Oxaloacetate in the cytosol. L-Aspartate:2-oxoglutarate aminotransferase (EC 2.6.1.1), encoded by peg.913.
- NADP + 2 L-Glutamate ⇌ NADPH + 2-Oxoglutarate + L-Glutamine + H+ in the cytosol. L-Glutamate:NADP+ oxidoreductase (transaminating) (EC 1.4.1.13), encoded by peg.3155 and peg.3156.
- H2O + L-Asparagine → NH3 + L-Aspartate in the cytosol. L-Asparagine amidohydrolase (EC 3.5.1.38), encoded by (peg.1750) or (peg.2908).
- L-Aspartate ⇌ NH3 + Fumarate in the cytosol. L-Aspartate ammonia-lyase (EC 4.3.1.1), encoded by peg.4050.
- ATP + NH3 + L-Aspartate → PPi + AMP + L-Asparagine in the cytosol. L-Aspartate:ammonia ligase (AMP-forming) (EC 6.3.1.1, 6.3.5.4), encoded by peg.3681.

Subsystem: Glutamine, Glutamate, Aspartate and Asparagine Biosynthesis